# Thiamine metabolism - Salmonella enterica subsp. enterica serovar Paratyphi C
KEGG pathway sei00730
Organism: Salmonella enterica subsp. enterica serovar Paratyphi C (Prokaryotes > Bacteria > Enterobacteria > Salmonella)
The steps and any description are KEGG's general ones. This genome's genes are matched to them by orthology.
Class: Metabolism > Metabolism of cofactors and vitamins

[Thiamine biosynthesis, prokaryotes, AIR (+ DXP/tyrosine) => TMP/TPP (module M00127, complete in this genome)]
1) Sulfur-carrier protein => Adenylyl-[sulfur-carrier protein]. Sulfur-carrier protein + ATP <=> Adenylyl-[sulfur-carrier protein] + Diphosphate (R07459, EC 2.7.7.73). Catalysed by sulfur carrier protein ThiS adenylyltransferase: thiF (SPC_3993).
2) Adenylyl-[sulfur-carrier protein] => Thiocarboxy-[sulfur-carrier protein]. [Enzyme]-S-sulfanylcysteine + Adenylyl-[sulfur-carrier protein] + Reduced acceptor <=> AMP + Thiocarboxy-[sulfur-carrier protein] + [Enzyme]-cysteine + Acceptor (R07461, EC 2.8.1.4). Catalysed by tRNA uracil 4-sulfurtransferase: thiI (SPC_0437).
3) New starting compound: L-Tyrosine => Iminoglycine. L-Tyrosine + S-Adenosyl-L-methionine + Reduced acceptor <=> Iminoglycine + 4-Cresol + 5'-Deoxyadenosine + L-Methionine + Acceptor (R10246, EC 4.1.99.19). Catalysed by 2-iminoacetate synthase: thiH (SPC_3990).
4) 1-Deoxy-D-xylulose 5-phosphate + Iminoglycine + Thiocarboxy-[sulfur-carrier protein] => 2-[(2R,5Z)-2-Carboxy-4-methylthiazol-5(2H)-ylidene]ethyl phosphate. 1-Deoxy-D-xylulose 5-phosphate + Iminoglycine + Thiocarboxy-[sulfur-carrier protein] <=> 2-[(2R,5Z)-2-Carboxy-4-methylthiazol-5(2H)-ylidene]ethyl phosphate + Sulfur-carrier protein + 2 H2O (R10247, EC 2.8.1.10). Catalysed by thiazole synthase: thiG (SPC_3991).
5) 2-[(2R,5Z)-2-Carboxy-4-methylthiazol-5(2H)-ylidene]ethyl phosphate => 2-(2-Carboxy-4-methylthiazol-5-yl)ethyl phosphate. Reaction R09977. No gene is listed for this step.
6) New starting compound: Aminoimidazole ribotide => 4-Amino-2-methyl-5-(phosphooxymethyl)pyrimidine. Aminoimidazole ribotide + S-Adenosyl-L-methionine <=> 4-Amino-2-methyl-5-(phosphooxymethyl)pyrimidine + 5'-Deoxyadenosine + L-Methionine + Formate + CO (R03472, EC 4.1.99.17). Catalysed by phosphomethylpyrimidine synthase: thiC (SPC_3995).
7) 4-Amino-2-methyl-5-(phosphooxymethyl)pyrimidine => 4-Amino-5-hydroxymethyl-2-methylpyrimidine diphosphate. ATP + 4-Amino-2-methyl-5-(phosphooxymethyl)pyrimidine <=> ADP + 4-Amino-5-hydroxymethyl-2-methylpyrimidine diphosphate (R04509, EC 2.7.4.7). Catalysed by hydroxymethylpyrimidine/phosphomethylpyrimidine kinase: thiD (SPC_1557).
8) 4-Amino-5-hydroxymethyl-2-methylpyrimidine diphosphate + 2-(2-Carboxy-4-methylthiazol-5-yl)ethyl phosphate => Thiamin monophosphate. 4-Amino-5-hydroxymethyl-2-methylpyrimidine diphosphate + 2-(2-Carboxy-4-methylthiazol-5-yl)ethyl phosphate <=> Thiamin monophosphate + Diphosphate + CO2 (R10712, EC 2.5.1.3). Catalysed by thiamine-phosphate pyrophosphorylase: thiE (SPC_3994).
9) Thiamin monophosphate => Thiamin diphosphate. ATP + Thiamin monophosphate <=> ADP + Thiamin diphosphate (R00617, EC 2.7.4.16). Catalysed by thiamine-monophosphate kinase: thiL (SPC_0431).

[Thiamine salvage pathway, HMP/HET => TMP (module M00899, complete in this genome)]
1) 5-(2-Hydroxyethyl)-4-methylthiazole => 4-Methyl-5-(2-phosphooxyethyl)thiazole. ATP + 5-(2-Hydroxyethyl)-4-methylthiazole <=> ADP + 4-Methyl-5-(2-phosphooxyethyl)thiazole (R04448, EC 2.7.1.50). Catalysed by hydroxyethylthiazole kinase: thiM (SPC_1556).
2) New starting compound: 4-Amino-5-hydroxymethyl-2-methylpyrimidine => 4-Amino-2-methyl-5-(phosphooxymethyl)pyrimidine. ATP + 4-Amino-5-hydroxymethyl-2-methylpyrimidine <=> ADP + 4-Amino-2-methyl-5-(phosphooxymethyl)pyrimidine (R03471, EC 2.7.1.49). Catalysed by hydroxymethylpyrimidine/phosphomethylpyrimidine kinase: thiD.
3) 4-Amino-2-methyl-5-(phosphooxymethyl)pyrimidine => 4-Amino-5-hydroxymethyl-2-methylpyrimidine diphosphate. Reaction R04509 (thiD), as in step 7 of module M00127.
4) 4-Amino-5-hydroxymethyl-2-methylpyrimidine diphosphate + 4-Methyl-5-(2-phosphooxyethyl)thiazole => Thiamin monophosphate. 4-Amino-5-hydroxymethyl-2-methylpyrimidine diphosphate + 4-Methyl-5-(2-phosphooxyethyl)thiazole <=> Diphosphate + Thiamin monophosphate (R03223, EC 2.5.1.3). Catalysed by thiamine-phosphate pyrophosphorylase: thiE.

[Further reactions]
- Thiamin monophosphate => Thiamine. Thiamin monophosphate + H2O <=> Thiamine + Orthophosphate (R02135, EC 3.1.3.100). Catalysed by ribosome biogenesis GTPase / thiamine phosphate phosphatase: yjeQ (SPC_4499).
- Thiamin diphosphate => Thiamin monophosphate. Thiamin diphosphate + H2O <=> Thiamin monophosphate + Orthophosphate (R00615, EC 3.6.1.-). Catalysed by ribosome biogenesis GTPase / thiamine phosphate phosphatase: yjeQ.
- Thiamin diphosphate => Thiamin triphosphate. Thiamin diphosphate + ADP <=> Thiamin triphosphate + AMP (R11319, EC 2.7.4.3). Catalysed by adenylate kinase: adk (SPC_0502).
- Thiamine => Thiamin monophosphate. ATP + Thiamine <=> ADP + Thiamin monophosphate (R02134, EC 2.7.1.89). Catalysed by thiamine kinase: ycfN (SPC_2538).
- D-Glyceraldehyde 3-phosphate + Pyruvate => 1-Deoxy-D-xylulose 5-phosphate. Pyruvate + D-Glyceraldehyde 3-phosphate <=> 1-Deoxy-D-xylulose 5-phosphate + CO2 (R05636, EC 2.2.1.7). Catalysed by 1-deoxy-D-xylulose-5-phosphate synthase: dxs (SPC_0434).
- [Enzyme]-cysteine + L-Cysteine => [Enzyme]-S-sulfanylcysteine. [Enzyme]-cysteine + L-Cysteine <=> [Enzyme]-S-sulfanylcysteine + L-Alanine (R07460, EC 2.8.1.7). Catalysed by cysteine desulfurase: nifS (SPC_1108).

[Modules complete in this genome]
- Thiamine biosynthesis, prokaryotes, AIR (+ DXP/tyrosine) => TMP/TPP (M00127)
- Thiamine salvage pathway, HMP/HET => TMP (M00899)
